One subsystem of Oscillatoria-nigro-viridis (paromita98/RECONSTRUCTION-OF-GENOME-SCALE-METABOLIC-MODEL), a genome-scale metabolic model of an organism or community that the file does not name: 3 reactions and 2 genes.

reaction | equation | compartment | EC | gene rule | PMID
Chorismate pyruvatemutase | Chorismate -> Prephenate | cytosol | 5.4.99.5 | - | -
L-arogenate:2-oxoglutarate aminotransferase | Oxaloacetate + Pretyrosine <-> L-Aspartate + Prephenate | cytosol | 2.6.1.78 | NC_019729_1_1965536_1966696 or NC_019729_1_4043590_4044735 | -
L-arogenate:2-oxoglutarate aminotransferase | 2-Oxoglutarate + Pretyrosine <-> L-Glutamate + Prephenate | cytosol | 2.6.1.79 | NC_019729_1_1965536_1966696 | -

Genes: NC_019729_1_1965536_1966696, NC_019729_1_4043590_4044735

Subsystem: L-tyrosine biosynthesis III